One subsystem of iMS837_LA_annotated (SBGlab/GEM-Synechococcus-elongatus-PCC-7942-iMS837), a genome-scale metabolic model of Synechococcus elongatus PCC 7942 = FACHB-805: 8 reactions and 5 genes.
The model file names no subsystems; reactions are grouped by the subsystem or pathway that their identifiers have in BiGG, VMH, KEGG or MetaCyc, so a group may be only a fragment of its pathway.

1. glycerol-3-phosphate: acyl-ACP acyltransferase (16:0), EC 2.3.1.15
   sn-Glycerol 3-phosphate + (9Z)-Hexadecanoyl-[acp] => 1-Hexadecanoyl-sn-glycerol-3-phosphate + Acyl-carrier protein  (cytosol)
   Genes: Synpcc7942_2057 and Synpcc7942_1454

2. 1-Hexadecanoyl-sn-glycerol-3-phosphate O-acyltransferase (16:0) (ACP Substrate), EC 2.3.1.51
   1-Hexadecanoyl-sn-glycerol-3-phosphate + (9Z)-Hexadecanoyl-[acp] => Acyl-carrier protein + 1-hexadecanoyl-2-hexadecanoyl-sn-glycerol-3-phosphate  (cytosol)
   Genes: Synpcc7942_1457

3. Phosphatidate phosphatase (16:0/16:0), EC 3.1.3.4
   H2O + 1-hexadecanoyl-2-hexadecanoyl-sn-glycerol-3-phosphate => 1,2-Diacyl-sn-glycerol(16:0/16:0) + Orthophosphate  (cytosol)
   Genes: Synpcc7942_0775

4. Diacylglycerol kinase(16:0/16:0), EC 2.7.1.107
   1,2-Diacyl-sn-glycerol(16:0/16:0) + ATP => ADP + H+ + 1-hexadecanoyl-2-hexadecanoyl-sn-glycerol-3-phosphate  (cytosol)
   Genes: Synpcc7942_0401

5. glycerol-3-phosphate: acyl-ACP acyltransferase (16:1(9Z)), EC 2.3.1.15
   sn-Glycerol 3-phosphate + Hexadecenoyl-[acyl-carrier protein] => 1-9-Hexadecenoyl-sn-glycerol-3-phosphate + Acyl-carrier protein  (cytosol)
   Genes: Synpcc7942_2057 and Synpcc7942_1454

6. 1-9-Hexadecenoyl-sn-glycerol-3-phosphate O-acyltransferase (16:1(9Z)) (ACP Substrate), EC 2.3.1.51
   1-9-Hexadecenoyl-sn-glycerol-3-phosphate + Hexadecenoyl-[acyl-carrier protein] => Acyl-carrier protein + 1-9-Hexadecenoyl-2-9-Hexadecenoyl-sn-glycerol-3-phosphate  (cytosol)
   Genes: Synpcc7942_1457

7. Phosphatidate phosphatase(16:1(9Z)/16:1(9Z))
   H2O + 1-9-Hexadecenoyl-2-9-Hexadecenoyl-sn-glycerol-3-phosphate => 1,2-Diacyl-sn-glycerol(16:1(9Z)/16:1(9Z)) + Orthophosphate  (cytosol)
   Genes: Synpcc7942_0775

8. Diacylglycerol kinase(16:1(9Z)/16:1(9Z))
   1,2-Diacyl-sn-glycerol(16:1(9Z)/16:1(9Z)) + ATP => ADP + H+ + 1-9-Hexadecenoyl-2-9-Hexadecenoyl-sn-glycerol-3-phosphate  (cytosol)
   Genes: Synpcc7942_0401

Genes: Synpcc7942_2057, Synpcc7942_1454, Synpcc7942_1457, Synpcc7942_0775, Synpcc7942_0401

Subsystem: Glycerophospholipid metabolism